reconB (resendislab/Modeling_Heterogeneity_Cancer_Metabolism_MICOM): Pentose phosphate pathway
Organism: Homo sapiens
15 reactions and 9 genes.

1. L-arabinitol 4-dehydrogenase, EC 1.1.1.12
   NAD(1-) + L-arabinitol ⇌ H+ + NADH(2-) + L-xylulose  (cytoplasm)
   Evidence: PMID 12359133, 13922173, 15234337

2. L-gulonate 3-dehydrogenase, EC 1.1.1.45
   NAD(1-) + L-gulonate ⇌ H+ + NADH(2-) + 3-dehydro-L-gulonate  (cytoplasm)
   Evidence: PMID 6821187

3. dehydro-L-gulonate decarboxylase, EC 4.1.1.34
   H+ + 3-dehydro-L-gulonate ⇌ CO2 + L-xylulose  (cytoplasm)
   Evidence: PMID 6821187

4. xylitol:NAD oxidoreductase Pentose and glucuronate interconversions EC:1.1.1.15
   NAD(1-) + xylitol ⇌ H+ + NADH(2-) + L-xylulose  (cytoplasm)
   Evidence: PMID 13373783

5. xylitol dehydrogenase (D-xyulose-forming), EC 1.1.1.9
   NAD(1-) + xylitol ⇌ H+ + NADH(2-) + D-xylulose  (cytoplasm)
   Evidence: PMID 6821187

6. xylulokinase, EC 2.7.1.17
   ATP(4-) + D-xylulose → ADP(3-) + H+ + D-xylulose 5-phosphate(2-)  (cytoplasm)
   Genes: XYLB [HGNC:12839]

7. ribulose 5-phosphate 3-epimerase, EC 5.1.3.1
   D-ribulose 5-phosphate(2-) ⇌ D-xylulose 5-phosphate(2-)  (cytoplasm)
   Genes: RPE [HGNC:10293]

8. transketolase, EC 2.2.1.1
   alpha-D-ribofuranose 5-phosphate + D-xylulose 5-phosphate(2-) ⇌ glyceraldehyde 3-phosphate(2-) + sedoheptulose 7-phosphate(2-)  (cytoplasm)
   Genes: TKT [HGNC:11834] or TKTL1 [HGNC:11835] or TKTL2 [HGNC:25313]
   Note: SMP Two reactions for transketolase: TKT1 and TKT2

9. transketolase, EC 2.2.1.1
   D-xylulose 5-phosphate(2-) + D-erythrose 4-phosphate(2-) ⇌ glyceraldehyde 3-phosphate(2-) + D-fructose 6-phosphate(2-)  (cytoplasm)
   Genes: TKT [HGNC:11834] or TKTL1 [HGNC:11835] or TKTL2 [HGNC:25313]
   Note: SMP Two reactions for transketolase: TKT1 and TKT2

10. glucose-6-phosphate dehydrogenase, endoplasmic reticulum, EC 1.1.1.47
   NAD(1-) + D-glucopyranose 6-phosphate(2-) ⇌ H+ + NADH(2-) + 6-O-phosphonato-D-glucono-1,5-lactone(2-)  (endoplasmic reticulum)
   Genes: H6PD [HGNC:4795]
   Evidence: PMID 10349511, 12831846, 2156506

11. glucose 6-phosphate dehydrogenase, endoplasmic reticulum, EC 1.1.1.47
   NADP(3-) + D-glucopyranose 6-phosphate(2-) ⇌ H+ + NADPH(4-) + 6-O-phosphonato-D-glucono-1,5-lactone(2-)  (endoplasmic reticulum)
   Genes: G6PD [HGNC:4057] or H6PD [HGNC:4795]
   Evidence: PMID 10349511, 12831846, 2156506

12. gulonate dehydrogenase, endoplasmic reticulum, EC 1.1.1.19
   H+ + NADPH(4-) + D-glucuronate ⇌ NADP(3-) + L-gulonate  (endoplasmic reticulum)
   Evidence: PMID 9296457

13. glucose 6-phosphate dehydrogenase, EC 1.1.1.49
   NADP(3-) + D-glucopyranose 6-phosphate(2-) ⇌ H+ + NADPH(4-) + 6-O-phosphonato-D-glucono-1,5-lactone(2-)  (cytoplasm)
   Genes: G6PD [HGNC:4057]
   Note: JLR - a reversible reaction that is otherwise identical to ZWF

14. phosphopentomutase, EC 5.4.2.7
   alpha-D-ribose 1-phosphate(2-) ⇌ alpha-D-ribofuranose 5-phosphate  (cytoplasm)
   Genes: PGM1 [HGNC:8905] or PGM2 [HGNC:8906]

15. D-Ribose-5-phosphate ketol-isomerase Pentose phosphate pathway EC:5.3.1.6
   alpha-D-ribofuranose 5-phosphate ⇌ D-ribulose 5-phosphate(2-)  (endoplasmic reticulum)
   Evidence: PMID 14690456, 14988808, 15234337, 2843500

Genes: H6PD, G6PD, PGM1, PGM2, RPE, TKT, TKTL1, TKTL2, XYLB